Carnitine shuttle (peroxisomal) in an organism or community that the file does not name
Subsystem of HepG2 (SysBioChalmers/EnzymeConstrained_humanModels), a genome-scale metabolic model of an organism or community that the file does not name. It holds 8 reactions and 7 genes.

1. HMR_3027
   L-carnitine [cytosol] + malonyl-carnitin [peroxisome] <=> L-carnitine [peroxisome] + malonyl-carnitin [cytosol]

2. HMR_3028, EC 2.3.1.21
   CoA + malonyl-carnitin <=> L-carnitine + malonyl-CoA  (peroxisome)
   Genes: CPT1A or CPT1C or CPT1B

3. HMR_3029
   L-carnitine [cytosol] + O-acetylcarnitine [peroxisome] <=> L-carnitine [peroxisome] + O-acetylcarnitine [cytosol]

4. HMR_3030, EC 2.3.1.7
   CoA + O-acetylcarnitine <=> acetyl-CoA + L-carnitine  (peroxisome)
   Genes: CRAT

5. HMR_3033
   L-carnitine [cytosol] + L-octanoylcarnitine [peroxisome] <=> L-carnitine [peroxisome] + L-octanoylcarnitine [cytosol]
   Genes: SLC25A20 or SLC25A29

6. HMR_3034, EC 2.3.1.137
   CoA + L-octanoylcarnitine <=> L-carnitine + octanoyl-CoA  (peroxisome)
   Genes: CROT

7. HMR_3035
   L-carnitine [cytosol] + O-propanoylcarnitine [peroxisome] <=> L-carnitine [peroxisome] + O-propanoylcarnitine [cytosol]
   Genes: SLC25A20 or SLC25A29

8. HMR_3037, EC 2.3.1.137
   CoA + O-propanoylcarnitine <=> L-carnitine + propanoyl-CoA  (peroxisome)
   Genes: CRAT

Genes: CPT1A, CPT1C, CPT1B, CRAT, SLC25A20, SLC25A29, CROT